Cardiolipin Biosynthesis CL(i-13:0/i-24:0/a-13:0/a-15:0) (SMP0060522, PW061472)

Organism: Homo sapiens
Category: Metabolite Pathway / Disease

Summary
Cardiolipin (CL) is an important component of the inner mitochondrial membrane where it constitutes about 20% of the total lipid composition. It is essential for the optimal function of numerous enzymes that are involved in mitochondrial energy metabolism. (Wikipedia) Cardiolipin biosynthesis occurs mainly in the mitochondria, but there also exists an alternative synthesis route for CDP-diacylglycerol that takes place in the endoplasmic reticulum. This second route may supplement this pathway. All membrane-localized enzymes are coloured dark green in the image. First, dihydroxyacetone phosphate (or glycerone phosphate) from glycolysis is used by the cytosolic enzyme glycerol-3-phosphate dehydrogenase [NAD(+)] to synthesize sn-glycerol 3-phosphate. Second, the mitochondrial outer membrane enzyme glycerol-3-phosphate acyltransferase esterifies an acyl-group to the sn-1 position of sn-glycerol 3-phosphate to form 1-acyl-sn-glycerol 3-phosphate (lysophosphatidic acid or LPA). Third, the enzyme 1-acyl-sn-glycerol-3-phosphate acyltransferase converts LPA into phosphatidic acid (PA or 1,2-diacyl-sn-glycerol 3-phosphate) by esterifying an acyl-group to the sn-2 position of the glycerol backbone. PA is then transferred to the inner mitochondrial membrane to continue cardiolipin synthesis. Fourth, magnesium-dependent phosphatidate cytidylyltransferase catalyzes the conversion of PA into CDP-diacylglycerol. Fifth, CDP-diacylglycerol--glycerol-3-phosphate 3-phosphatidyltransferase synthesizes phosphatidylglycerophosphate (PGP). Sixth, phosphatidylglycerophosphatase and protein-tyrosine phosphatase dephosphorylates PGP to form phosphatidylglycerol (PG). Last, cardiolipin synthase catalyzes the synthesis of cardiolipin by transferring a phosphatidyl group from a second CDP-diacylglycerol to PG. It requires a divalent metal cation cofactor. Newly synthesized cardiolipins undergo remodeling, a process carried out by the enzyme tafazzin. A mutated tafazzin gene disrupts this post-synthetic remodeling and causes Barth syndrome (BTHS), an X-linked human disease (PMID: 16973164). BTHS patients seem to lack acyl specificity and consequently, many potential cardiolipin species can exist (PMID: 16226238).

Proteins
Phosphatidate cytidylyltransferase 2 (CDS2, O95674); Cardiolipin synthase (CRLS1, Q9UJA2); CDP-diacylglycerol--glycerol-3-phosphate 3-phosphatidyltransferase, mitochondrial (PGS1, Q32NB8); Glycerol-3-phosphate acyltransferase 1, mitochondrial (GPAM, Q9HCL2); Glycerol-3-phosphate dehydrogenase [NAD(+)], cytoplasmic (GPD1, P21695); Phosphatidylglycerophosphatase and protein-tyrosine phosphatase 1 (PTPMT1, Q8WUK0); 1-acyl-sn-glycerol-3-phosphate acyltransferase epsilon (AGPAT5, Q9NUQ2)

Metabolites
CDP-DG(a-13:0/a-15:0); CDP-DG(i-13:0/i-24:0); CL(i-13:0/i-24:0/a-13:0/a-15:0); Coenzyme A; Cytidine monophosphate; Cytidine triphosphate; Dihydroxyacetone phosphate; Glycerol 3-phosphate; Hydrogen Ion; Isotetracosanoyl-CoA; Isotridecanoyl-CoA; LPA(i-13:0/0:0); NAD; NADH; PA(i-13:0/i-24:0); PG(i-13:0/i-24:0); PGP(i-13:0/i-24:0); Phosphate; Pyrophosphate; Water

Reactions
1. NADH + Dihydroxyacetone phosphate + Hydrogen Ion => NAD + Glycerol 3-phosphate; catalysed by Glycerol-3-phosphate dehydrogenase [NAD(+)], cytoplasmic (GPD1)
2. Isotridecanoyl-CoA + Glycerol 3-phosphate => Coenzyme A + LPA(i-13:0/0:0); catalysed by Glycerol-3-phosphate acyltransferase 1, mitochondrial (GPAM)
3. Isotetracosanoyl-CoA + LPA(i-13:0/0:0) => Coenzyme A + PA(i-13:0/i-24:0); catalysed by 1-acyl-sn-glycerol-3-phosphate acyltransferase epsilon (AGPAT5)
4. Cytidine triphosphate + PA(i-13:0/i-24:0) => CDP-DG(i-13:0/i-24:0) + Pyrophosphate; catalysed by Phosphatidate cytidylyltransferase 2 (CDS2); EC 2.7.7.41
5. CDP-DG(i-13:0/i-24:0) + Glycerol 3-phosphate => Cytidine monophosphate + PGP(i-13:0/i-24:0); catalysed by CDP-diacylglycerol--glycerol-3-phosphate 3-phosphatidyltransferase, mitochondrial (PGS1); EC 2.7.8.5
6. Water + PGP(i-13:0/i-24:0) => PG(i-13:0/i-24:0) + Phosphate; catalysed by Phosphatidylglycerophosphatase and protein-tyrosine phosphatase 1 (PTPMT1)
7. CDP-DG(a-13:0/a-15:0) + PG(i-13:0/i-24:0) => Cytidine monophosphate + CL(i-13:0/i-24:0/a-13:0/a-15:0); catalysed by Cardiolipin synthase (CRLS1)

Linked pathways
Glycolysis via Dihydroxyacetone phosphate

References
PMID 16678169, PMID 21173190, PMID 22409430, PMID 18238778, PMID 16460752, PMID 24549054, PMID 7772607, PMID 14702039, PMID 17974005